Rhodosporidium toruloides-GEM_v1.3.0 (ranaabarghout/kinGEMs): Cysteine and methionine metabolism
Organism: Rhodotorula toruloides NP11
56 reactions and 36 genes.
The model file names no subsystems; reactions are grouped by the subsystem or pathway that their identifiers have in BiGG, VMH, KEGG or MetaCyc, so a group may be only a fragment of its pathway.

1. 2,3-diketo-5-methylthio-1-phosphopentane degradation reaction (r_0013), EC 1.13.11.54, 3.1.3.77
   5-(methylsulfanyl)-2,3-dioxopentyl phosphate + 3 H2O => 4-methylthio-2-oxobutanoate + formate + 6 H+ + phosphate  (cytoplasm)
   Genes: RHTO_05673
   Note: Identified from homology, manual curation

2. 2-keto-4-methylthiobutyrate transamination (r_0026)
   4-methylthio-2-oxobutanoate + L-glutamate => 2-oxoglutarate + L-methionine  (cytoplasm)
   Genes: RHTO_05760 or RHTO_08045
   Note: Included by getModelFromHomology

3. aspartate transaminase (r_0216), EC 2.6.1.1
   2-oxoglutarate + L-aspartate => L-glutamate + oxaloacetate  (cytoplasm)
   Genes: RHTO_00425
   Note: Included by getModelFromHomology

4. 2-aminoadipate transaminase (r_0018), EC 2.6.1.39, 2.6.1.57, 2.6.1.7
   2-oxoadipic acid + L-glutamate => 2-oxoglutarate + L-2-aminoadipate  (cytoplasm)
   Genes: RHTO_07353
   Note: Included by getModelFromHomology

5. isoleucine transaminase (r_0663), EC 2.6.1.42
   2-oxoglutarate + L-isoleucine => (S)-3-methyl-2-oxopentanoate + L-glutamate  (cytoplasm)
   Genes: RHTO_05760
   Note: Included by getModelFromHomology

6. gamma-glutamylcysteine synthetase (r_0460), EC 6.3.2.2
   ATP + L-cysteine + L-glutamate => ADP + H+ + L-gamma-glutamyl-L-cysteine + phosphate  (cytoplasm)
   Genes: RHTO_06095
   Note: Included by getModelFromHomology

7. glutathione synthetase (r_0485), EC 6.3.2.3
   ATP + L-gamma-glutamyl-L-cysteine + L-glycine => ADP + glutathione + H+ + phosphate  (cytoplasm)
   Genes: RHTO_07794
   Note: Included by getModelFromHomology

8. tyrosine transaminase (r_1063), EC 2.6.1.39, 2.6.1.57
   3-(4-hydroxyphenyl)pyruvate + L-glutamate => 2-oxoglutarate + L-tyrosine  (cytoplasm)
   Genes: RHTO_00143 or RHTO_07034
   Note: Identified by MENECO to produce biomass components

9. L-erythro-4-hydroxyglutamate:2-oxoglutarate aminotransferase (r_0681), EC 2.6.1.1
   2-oxoglutarate + erythro-4-hydroxy-L-glutamic acid => 4-hydroxy-2-oxoglutarate + L-glutamate  (cytoplasm)
   Genes: RHTO_00425
   Note: Included by getModelFromHomology

10. leucine transaminase (r_0699), EC 2.6.1.42
   2-oxoglutarate + L-leucine => 4-methyl-2-oxopentanoate + L-glutamate  (cytoplasm)
   Genes: RHTO_05760
   Note: Included by getModelFromHomology

11. phenylalanine transaminase (r_0851), EC 2.6.1.39, 2.6.1.57
   2-oxoglutarate + L-phenylalanine => keto-phenylpyruvate + L-glutamate  (cytoplasm)
   Genes: RHTO_00143 or RHTO_07034
   Note: Identified by MENECO to produce biomass components

12. tryptophan transaminase (r_1056), EC 2.6.1.39, 2.6.1.57
   2-oxoglutarate + L-tryptophan => indole-3-pyruvate + L-glutamate  (cytoplasm)
   Genes: RHTO_00143 or RHTO_07034
   Note: Identified by MENECO to produce biomass components

13. valine transaminase (r_1087), EC 2.6.1.42
   2-oxoglutarate + L-valine => 3-methyl-2-oxobutanoate + L-glutamate  (cytoplasm)
   Genes: RHTO_05760
   Note: Included by getModelFromHomology

14. methionine adenosyltransferase (r_0726), EC 2.5.1.6
   ATP + H2O + L-methionine => diphosphate + phosphate + S-adenosyl-L-methionine  (cytoplasm)
   Genes: RHTO_07080
   Note: Included by getModelFromHomology

15. adenosylmethionine decarboxylase (r_0145), EC 4.1.1.50
   H+ + S-adenosyl-L-methionine => CO2 + S-adenosylmethioninamine  (cytoplasm)
   Genes: RHTO_05506
   Note: Included by getModelFromHomology

16. spermidine synthase (r_1001), EC 2.5.1.16
   putrescine + S-adenosylmethioninamine => 5'-S-methyl-5'-thioadenosine + H+ + spermidine  (cytoplasm)
   Genes: RHTO_04540
   Note: Included by getModelFromHomology

17. 5'-methylthioadenosine phosphorylase (r_0075), EC 2.4.2.28
   5'-S-methyl-5'-thioadenosine + phosphate => adenine + S-methyl-5-thio-alpha-D-ribose 1-phosphate  (cytoplasm)
   Genes: RHTO_05934
   Note: Included by getModelFromHomology

18. spermine synthase (r_1002), EC 2.5.1.22
   S-adenosylmethioninamine + spermidine => 5'-S-methyl-5'-thioadenosine + H+ + spermine  (cytoplasm)
   Genes: RHTO_04540
   Note: Included by getModelFromHomology

19. homocysteine S-methyltransferase (r_0544), EC 2.1.1.10
   L-homocysteine + S-adenosyl-L-methionine => H+ + L-methionine + S-adenosyl-L-homocysteine  (cytoplasm)
   Genes: RHTO_00071
   Note: Included by getModelFromHomology

20. L-methionine:oxidized-thioredoxin S-oxidoreductase (r_4202), EC 1.8.4.14
   H2O + L-methionine + TRX1 disulphide => TRX1 + L-Methionine S-oxide  (cytoplasm)
   Genes: RHTO_03089
   Note: Included by getModelFromHomology

21. adenosylhomocysteinase (r_0144), EC 3.3.1.1
   H2O + S-adenosyl-L-homocysteine => adenosine + L-homocysteine  (cytoplasm)
   Genes: RHTO_01695
   Note: Included by getModelFromHomology

22. 5-methyltetrahydropteroyltriglutamate-homocysteine S-methyltransferase (r_0085), EC 2.1.1.14
   5-methyltetrahydropteroyltri-L-glutamic acid + L-homocysteine => L-methionine + tetrahydropteroyltri-L-glutamic acid  (cytoplasm)
   Genes: RHTO_07691
   Note: Included by getModelFromHomology

23. cystathionine beta-synthase (r_0309), EC 4.2.1.22
   L-homocysteine + L-serine => H2O + L-cystathionine  (cytoplasm)
   Genes: RHTO_00024
   Note: Included by getModelFromHomology

24. cystathionine b-lyase (r_0308), EC 4.4.1.8
   H2O + L-cystathionine => ammonium + L-homocysteine + pyruvate  (cytoplasm)
   Genes: RHTO_02122
   Note: Included by getModelFromHomology

25. methionine synthase (r_0727), EC 2.1.1.14
   5-methyltetrahydrofolate + L-homocysteine => H+ + L-methionine + THF  (cytoplasm)
   Genes: RHTO_07691
   Note: Included by getModelFromHomology

26. cystathionine g-lyase (r_0310), EC 4.4.1.1
   H2O + L-cystathionine => 2-oxobutanoate + ammonium + L-cysteine  (cytoplasm)
   Genes: RHTO_01498 or RHTO_02122
   Note: Included by getModelFromHomology

27. cystathionine gamma-synthase (r_0311), EC 2.5.1.48
   L-cysteine + O-acetyl-L-homoserine => acetate + H+ + L-cystathionine  (cytoplasm)
   Genes: RHTO_00815
   Note: Included by getModelFromHomology

28. O-succinylhomoserine lyase (L-cysteine) (r_0815), EC 4.4.1.1
   L-cysteine + O-succinyl-L-homoserine => H+ + L-cystathionine + succinate  (cytoplasm)
   Genes: RHTO_00815 or RHTO_01498 or RHTO_02122
   Note: Included by getModelFromHomology

29. 2-oxo-4-methyl-3-carboxypentanoate decarboxylation (r_0029), EC 2.6.1.42
   (2S)-2-isopropyl-3-oxosuccinate + H+ => 4-methyl-2-oxopentanoate + CO2  (cytoplasm)
   Genes: RHTO_05760
   Note: Included by getModelFromHomology

30. 2-oxo-4-methyl-3-carboxypentanoate decarboxylation (r_0030), EC 2.6.1.42
   (2S)-2-isopropyl-3-oxosuccinate + H+ => 4-methyl-2-oxopentanoate + CO2  (mitochondrion)
   Genes: RHTO_08045
   Note: Included by getModelFromHomology

31. aspartate kinase (r_0215), EC 2.7.2.4
   ATP + L-aspartate => 4-phospho-L-aspartate + ADP  (cytoplasm)
   Genes: RHTO_08097
   Note: Included by getModelFromHomology

32. aspartate-semialdehyde dehydrogenase (r_0219), EC 1.2.1.11
   4-phospho-L-aspartate + H+ + NADPH => L-aspartate 4-semialdehyde + NADP(+) + phosphate  (cytoplasm)
   Genes: RHTO_06811
   Note: Included by getModelFromHomology

33. homoserine dehydrogenase (NADH) (r_0546), EC 1.1.1.3
   H+ + L-aspartate 4-semialdehyde + NADH => L-homoserine + NAD  (cytoplasm)
   Genes: RHTO_05802
   Note: Included by getModelFromHomology

34. homoserine O-trans-acetylase (r_0549), EC 2.3.1.31
   acetyl-CoA + L-homoserine => CoA + O-acetyl-L-homoserine  (cytoplasm)
   Genes: RHTO_04917
   Note: Included by getModelFromHomology

35. O-acetylhomoserine (thiol)-lyase (r_0812), EC 2.5.1.47, 2.5.1.49
   methanethiol + O-acetyl-L-homoserine => acetate + H+ + L-methionine  (cytoplasm)
   Genes: RHTO_02616
   Note: Included by getModelFromHomology

36. O-acetylhomoserine (thiol)-lyase (r_0813), EC 2.5.1.47, 2.5.1.49
   hydrogen sulfide + O-acetyl-L-homoserine => acetate + H+ + L-homocysteine  (cytoplasm)
   Genes: RHTO_02616
   Note: Included by getModelFromHomology

37. homoserine dehydrogenase (NADP) (r_0547), EC 1.1.1.3
   H+ + L-aspartate 4-semialdehyde + NADPH => L-homoserine + NADP(+)  (cytoplasm)
   Genes: RHTO_05802
   Note: Included by getModelFromHomology

38. L-serine deaminase (r_0689), EC 4.3.1.17, 4.3.1.19
   L-serine => ammonium + pyruvate  (cytoplasm)
   Genes: RHTO_04169
   Note: Included by getModelFromHomology

39. L-threonine deaminase (r_0692), EC 4.3.1.17, 4.3.1.19
   L-threonine => 2-oxobutanoate + ammonium  (cytoplasm)
   Genes: RHTO_04169
   Note: Included by getModelFromHomology

40. malate dehydrogenase (r_0713), EC 1.1.1.37
   (S)-malate + NAD => H+ + NADH + oxaloacetate  (mitochondrion)
   Genes: RHTO_04363
   Note: Included by getModelFromHomology

41. aspartate transaminase (r_0217), EC 2.6.1.1
   L-glutamate + oxaloacetate => 2-oxoglutarate + L-aspartate  (mitochondrion)
   Genes: RHTO_01027
   Note: Included by getModelFromHomology

42. isoleucine transaminase (r_0664), EC 2.6.1.42
   2-oxoglutarate + L-isoleucine => (S)-3-methyl-2-oxopentanoate + L-glutamate  (mitochondrion)
   Genes: RHTO_08045
   Note: Included by getModelFromHomology

43. L-erythro-4-hydroxyglutamate:2-oxoglutarate aminotransferase (r_0682), EC 2.6.1.1
   2-oxoglutarate + erythro-4-hydroxy-L-glutamic acid => 4-hydroxy-2-oxoglutarate + L-glutamate  (mitochondrion)
   Genes: RHTO_01027
   Note: Included by getModelFromHomology

44. leucine transaminase (r_0700), EC 2.6.1.42
   2-oxoglutarate + L-leucine => 4-methyl-2-oxopentanoate + L-glutamate  (mitochondrion)
   Genes: RHTO_08045
   Note: Included by getModelFromHomology

45. valine transaminase, mitochondiral (r_1088), EC 2.6.1.42
   2-oxoglutarate + L-valine => 3-methyl-2-oxobutanoate + L-glutamate  (mitochondrion)
   Genes: RHTO_08045
   Note: Included by getModelFromHomology

46. malate dehydrogenase, cytoplasmic (r_0714), EC 1.1.1.37
   (S)-malate + NAD => H+ + NADH + oxaloacetate  (cytoplasm)
   Genes: RHTO_03745
   Note: Included by getModelFromHomology

47. malate dehydrogenase, peroxisomal (r_0715), EC 1.1.1.37
   (S)-malate + NAD => H+ + NADH + oxaloacetate  (peroxisome)
   Genes: RHTO_03745
   Note: Included by getModelFromHomology

48. purine-nucleoside phosphorylase (r_0943), EC 2.4.2.1, 2.4.2.28, 3.2.2.3
   nicotinamide ribose + phosphate => alpha-D-ribose 1-phosphate(2-) + H+ + nicotinamide  (cytoplasm)
   Genes: RHTO_04784 and RHTO_05934 and RHTO_05997
   Note: Identified from homology to Yarrowia lipolytica

49. serine O-acetyltransferase (r_0992)
   acetyl-CoA + L-serine => CoA + O-acetyl-L-serine  (cytoplasm)
   Genes: (RHTO_01443 and RHTO_06233 and RHTO_07223) or (RHTO_01443 and RHTO_06233)
   Note: Included by getModelFromHomology

50. cysteine synthase (r_0312), EC 2.5.1.47, 2.5.1.49
   hydrogen sulfide + O-acetyl-L-serine => acetate + H+ + L-cysteine  (cytoplasm)
   Genes: RHTO_02616
   Note: Included by getModelFromHomology

51. O3-acetyl-L-serine:hydrogen-sulfide 2-amino-2-carboxyethyltransferase; O3-acetyl-L-serine acetate-lyase (adding hydrogen sulfide) (r_4249), EC 2.5.1.47
   O-acetyl-L-serine + hydrogen sulfide => acetate + L-cysteine  (mitochondrion)
   Genes: RHTO_06139
   Note: Included by getModelFromHomology

52. O-Succinyl-L-homoserine succinate-lyase (deaminating; 2-oxobutanoate-forming) (r_4274), EC 2.5.1.48
   H2O + O-succinyl-L-homoserine => 2-oxobutanoate + ammonium + H+ + succinate  (cytoplasm)
   Genes: RHTO_00815
   Note: Included by getModelFromHomology

53. L-Serine hydro-lyase (y300068), EC 4.3.1.17
   L-serine => dehydroalanine + H2O  (cytoplasm)
   Genes: RHTO_04169
   Note: Included by getModelFromHomology

54. aspartate transaminase (r_0218), EC 2.6.1.1
   2-oxoglutarate + L-aspartate => L-glutamate + oxaloacetate  (peroxisome)
   Genes: RHTO_00425
   Note: Included by getModelFromHomology

55. tyrosine transaminase (r_1065), EC 2.6.1.1
   3-(4-hydroxyphenyl)pyruvate + L-glutamate => 2-oxoglutarate + L-tyrosine  (peroxisome)
   Genes: RHTO_00425
   Note: Included by getModelFromHomology

56. L-erythro-4-hydroxyglutamate:2-oxoglutarate aminotransferase (r_0683), EC 2.6.1.1
   2-oxoglutarate + erythro-4-hydroxy-L-glutamic acid => 4-hydroxy-2-oxoglutarate + L-glutamate  (peroxisome)
   Genes: RHTO_00425
   Note: Included by getModelFromHomology

Genes: RHTO_05673, RHTO_07353, RHTO_05760, RHTO_08045, RHTO_05934, RHTO_07691, RHTO_01695, RHTO_05506, RHTO_08097, RHTO_00425, RHTO_01027, RHTO_06811, RHTO_02122, RHTO_00024, RHTO_01498, RHTO_00815, RHTO_02616, RHTO_06095, RHTO_07794, RHTO_00071, RHTO_05802, RHTO_04917, RHTO_04169, RHTO_04363, RHTO_03745, RHTO_07080, RHTO_00143, RHTO_07034, RHTO_04784, RHTO_05997, RHTO_01443, RHTO_06233, RHTO_07223, RHTO_04540, RHTO_03089, RHTO_06139